Organism: Prevotella loescheii DSM 19665 = JCM 12249 = ATCC 15930
Category: Metabolic
Propagated by homology from PW002026

Description:
Uracil is a pyrimidine nucleobase found in RNA, and can be used as a source of nitrogen for E. coli. There are at least three pathways through which uracil is degraded. This one begins with uracil, which originates from purine degradation. The putative monooxygenase enzyme rutA catalyzes the breakdown of uracil into peroxyaminoacrylate, using FMNH2 as a cofactor. Peroxyaminoacrylate is then broken down into both carbamic acid and 3-aminoacrylate following the addition of a water molecule by the putative isochorismatase family protein rutB. Carbamic acid can then spontaneously, with the addition of a hydrogen ion, split into an ammonium ion and a molecule of carbon dioxide. 3-aminoacrylate, on the other hand, is catalyzed by the UPF0076 protein rutC to form 2-aminoacrylic acid. This compound enters into a reaction catalyzed by protein rutD, which adds a water molecule and hydrogen ion and forms malonic semialdehyde with ammonium being a byproduct. Finally, the putative NADH dehydrogenase/NAD(P)H nitroreductase rutE complex converts malonic semialdehyde into hydroxypropionic acid, which is then used to form other necessary chemicals. The ammonium ions produced will be the important source of nitrogen for the bacteria.

Pathway: Uracil Degradation III (PW491293)